One subsystem of EMBL GEMs Lactobacillus farciminis KCTC 3681 DSM 20184, a genome-scale metabolic model of Lactobacillus farciminis KCTC 3681 DSM 20184: 12 reactions and 8 genes.
The model file names no subsystems; reactions are grouped by the subsystem or pathway that their identifiers have in BiGG, VMH, KEGG or MetaCyc, so a group may be only a fragment of its pathway.

1. Dihydrofolate reductase
   7,8-Dihydrofolate + NADP+ <=> NADPH + Folate  (cytosol)
   Genes: LF20184_RS07080

2. Glycolaldehyde dehydrogenase, EC 1.2.1.21
   Glycolaldehyde + H2O + NAD+ => Glycolate + 2 H+ + NADH  (cytosol)

3. Aminomethyltransferase, EC 2.1.2.10
   5-Formyltetrahydrofolate + H+ => H2O + 5,10-Methenyltetrahydrofolate  (cytosol)
   Genes: WP_010018147.1 or LF20184_RS05255

4. Methenyltetrahydrofolate cyclohydrolase, EC 3.5.4.9
   H2O + 5,10-Methenyltetrahydrofolate <=> 10-Formyltetrahydrofolate + H+  (cytosol)
   Genes: LF20184_RS05355 or LF20184_RS06765

5. Methylenetetrahydrofolate dehydrogenase (NADP), EC 1.5.1.5
   5,10-Methylenetetrahydrofolate + NADP+ <=> 5,10-Methenyltetrahydrofolate + NADPH  (cytosol)
   Genes: LF20184_RS05355

6. Tetrahydrofolate aminomethyltransferase, EC 2.1.2.10
   H2O + 5,10-Methenyltetrahydrofolate => 5-Formyltetrahydrofolate + H+  (cytosol)
   Genes: glyA

7. 5 formethyltetrahydrofolate cyclo ligase, EC 6.3.3.2
   5-Formyltetrahydrofolate + ATP => ADP + 5,10-Methenyltetrahydrofolate + Phosphate  (cytosol)
   Genes: WP_010018147.1

8. 5-Formyltetrahydrofolate, EC 2.1.2.5
   5-Formyltetrahydrofolate + L-Glutamate + H+ => 5,6,7,8-Tetrahydrofolate + N-Formyl-L-glutamate  (cytosol)

9. Formate-tetrahydrofolate ligase, EC 6.3.4.3
   ATP + Formate + 5,6,7,8-Tetrahydrofolate => 10-Formyltetrahydrofolate + ADP + Phosphate  (cytosol)
   Genes: LF20184_RS05355 or LF20184_RS06765

10. Glycine Cleavage System, EC 2.1.2.10
   Glycine + NAD+ + 5,6,7,8-Tetrahydrofolate => CO2 + 5,10-Methylenetetrahydrofolate + NADH + Ammonium  (cytosol)
   Genes: LF20184_RS08110

11. 5,10-methylenetetrahydrofolate reductase (NADH), EC 1.5.1.20
   2 H+ + 5,10-Methylenetetrahydrofolate + NADH => 5-Methyltetrahydrofolate + NAD+  (cytosol)
   Genes: metF

12. 5,10-methylenetetrahydrofolate reductase (NADH), EC 1.5.1.20
   H+ + 5,10-Methylenetetrahydrofolate + NADH => 5-Methyltetrahydrofolate + NAD+  (cytosol)
   Genes: metF

Subsystem: Folate Metabolism